AGORA2 Escherichia coli B185: Histidine metabolism
Organism: Escherichia coli B185
17 reactions and 20 genes.

1. ATP phosphoribosyltransferase (ATPPRT), EC 2.4.2.17
   ATP + 5-Phospho-alpha-D-ribose 1-diphosphate -> Diphosphate + 1-(5-Phosphoribosyl)-ATP  (cytosol)
   Genes: 550676.3.2318_1.peg

2. phosphoribosyl-ATP pyrophosphatase (PRATPP), EC 3.6.1.31
   H2O + 1-(5-Phosphoribosyl)-ATP -> H+ + Diphosphate + 1-(5-Phosphoribosyl)-AMP  (cytosol)
   Genes: 550676.3.2325_5_4.peg

3. phosphoribosyl-AMP cyclohydrolase (PRAMPC), EC 3.5.4.19
   H2O + 1-(5-Phosphoribosyl)-AMP -> 1-(5-Phosphoribosyl)-5-[(5-phosphoribosylamino)methylideneamino]imidazole-4-carboxamide  (cytosol)
   Genes: 550676.3.2325_5_4.peg

4. 1-(5-phosphoribosyl)-5-[(5-phosphoribosylamino)methylideneamino)imidazole-4-carboxamide isomerase (PRMICI), EC 5.3.1.16
   1-(5-Phosphoribosyl)-5-[(5-phosphoribosylamino)methylideneamino]imidazole-4-carboxamide <-> 5-[(5-phospho-1-deoxyribulos-1-ylamino)methylideneamino]-1-(5-phosphoribosyl)imidazole-4-carboxamide  (cytosol)
   Genes: 550676.3.2323_6.peg

5. Imidazole-glycerol-3-phosphate synthase (IG3PS), EC 2.4.2.-
   L-glutamine + 5-[(5-phospho-1-deoxyribulos-1-ylamino)methylideneamino]-1-(5-phosphoribosyl)imidazole-4-carboxamide -> 5-Amino-1-(5-Phospho-D-ribosyl)imidazole-4-carboxamide + D-erythro-1-(Imidazol-4-yl)glycerol 3-phosphate + L-glutamate + H+  (cytosol)
   Genes: 550676.3.2322_7.peg

6. imidazoleglycerol-phosphate dehydratase (IGPDH), EC 4.2.1.19
   D-erythro-1-(Imidazol-4-yl)glycerol 3-phosphate -> H2O + 3-(Imidazol-4-yl)-2-oxopropyl phosphate  (cytosol)
   Genes: 550676.3.2321_11_8.peg

7. Histidinol-phosphate aminotransferase (EC 2.6.1.9) (HSTPTr)
   2-Oxoglutarate + L-Histidinol phosphate <-> L-glutamate + 3-(Imidazol-4-yl)-2-oxopropyl phosphate  (cytosol)
   Genes: 550676.3.2320_9.peg

8. formimidoylglutamase (FGLU), EC 3.5.3.8
   N-Formimidoyl-L-glutamate + H2O + H+ -> Formamide + L-glutamate  (cytosol)
   Genes: ECDG_RS02945

9. histidinol-phosphatase (HISTP), EC 3.1.3.15
   H2O + L-Histidinol phosphate -> L-Histidinol + phosphate  (cytosol)
   Genes: 550676.3.2321_11_8.peg

10. histidinol dehydrogenase (HISTD), EC 1.1.1.23
   H2O + L-Histidinol + 2 NAD+ -> 3 H+ + L-histidine + 2 NADH  (cytosol)
   Genes: 550676.3.2319_15.peg

11. Histidase (HISD), EC 4.3.1.3
   L-histidine -> Ammonium + Urocanate  (cytosol)
   Genes: ECDG_RS25900 or WP_071591645.1

12. Histidine Decarboxylase (HISDC), EC 4.1.1.22, 4.1.1.28
   H+ + L-histidine -> CO2 + Histamine  (cytosol)
   Genes: WP_001005579.1 or ECDG_RS03180

13. L-histidinol:NAD+ oxidoreductase (HISTDOX)
   L-Histidinol + NAD+ <-> H+ + L-Histidinal + NADH  (cytosol)
   Genes: (WP_024180062.1 or ECDG_RS0123860) or (ECDG_RS0123860 or WP_024180062.1)

14. L-histidinal:NAD+ oxidoreductase (HISTLOX)
   H2O + L-Histidinal + NAD+ -> 2 H+ + L-histidine + NADH  (cytosol)
   Genes: (ECDG_RS0123860 or WP_024180062.1) or (ECDG_RS0123860 or WP_024180062.1)

15. Imidazole Acetaldeyde Dehydrogenase (IMACTD), EC 1.2.1.3
   H2O + imidazole-4-acetaldehyde + NAD+ -> 2 H+ + imidazol-4-ylacetate + NADH  (cytosol)
   Genes: WP_001075665.1 or WP_000153502.1 or WP_000115907.1 or WP_001308132.1

16. iad[c] amidohydrolase (INHINDH), EC 3.5.1.4
   H2O + Indole-3-acetamide -> indole-3-acetate + Ammonium  (cytosol)
   Genes: ECDG_RS22530

17. N-Formyl-L-aspartate amidohydrolase (NFASPAH)
   H2O + N-Formyl-L-aspartate <-> L-aspartate + Formate  (cytosol)
   Genes: ECDG_RS14825